Nitrogen metabolism in Escherichia coli KTE63
Subsystem of AGORA2 Escherichia coli KTE63, a genome-scale metabolic model of Escherichia coli KTE63, version 2.01. It holds 4 reactions and 4 genes.

reaction | equation | compartment | EC | gene rule | PMID
HAMNOR: NADH:hydroxylamine oxidoreductase | Water + Nicotinamide adenine dinucleotide + Ammonium ⇌ 2 proton + Hydroxylamine + Nicotinamide adenine dinucleotide - reduced | cytosol | - | WP_000458843.1 or A1SY_RS15435 | -
NODOx: nitric oxide dioxygenase | Nicotinamide adenine dinucleotide - reduced + 2 Nitric oxide + 2 O2 → proton + Nicotinamide adenine dinucleotide + 2 Nitrate | cytosol | 1.14.12.17 | 1182670.3.3428_88.peg | -
NODOy: nitric oxide dioxygenase | Nicotinamide adenine dinucleotide phosphate - reduced + 2 Nitric oxide + 2 O2 → proton + Nicotinamide adenine dinucleotide phosphate + 2 Nitrate | cytosol | 1.14.12.17 | 1182670.3.3428_88.peg | -
UGLYCH: Ureidoglycolate hydrolase | Water + 2 proton + (-)-Ureidoglycolate → Carbon dioxide + glyoxylate + 2 Ammonium | cytosol | 3.5.3.19 | A1SY_RS17205 | -